Carbohydrates and related molecules in an organism or community that the file does not name
Subsystem of SRR9220065.asm1 (Gibbons-Lab/2021_microbiome_course_data), a genome-scale metabolic model of an organism or community that the file does not name. It holds 17 reactions and 15 genes.
The model file names no subsystems; reactions are grouped by the subsystem or pathway that their identifiers have in BiGG, VMH, KEGG or MetaCyc, so a group may be only a fragment of its pathway.

1. Aldehyde dehydrogenase  propanal  NAD (ALDD3)
   H2O + Nicotinamide adenine dinucleotide + Propanal -> 2 H+ + Nicotinamide adenine dinucleotide - reduced + Propionate (n-C3:0)  (cytosol)
   Genes: k141_160_144

2. Aldehyde dehydrogenase  aminoacetaldehyde  NAD (ALDD31_1)
   Aminoacetaldehyde C2H5NO + H2O + Nicotinamide adenine dinucleotide -> Glycine + 2 H+ + Nicotinamide adenine dinucleotide - reduced  (cytosol)
   Genes: k141_160_144

3. Aldehyde dehydrogenase  pentanal  NAD (ALDD5), EC 1.2.1.19, 1.2.1.24, 1.2.1.3
   H2O + Nicotinamide adenine dinucleotide + Pentanal -> 2 H+ + Nicotinamide adenine dinucleotide - reduced + Pentanoate  (cytosol)
   Genes: k141_160_144

4. Aldehyde dehydrogenase  hexanal  NAD (ALDD6), EC 1.2.1.3, 1.2.1.36, 1.2.1.48, 1.2.1.5
   H2O + Hexanal + Nicotinamide adenine dinucleotide -> 2 H+ + Hexanoate (n-C6:0) + Nicotinamide adenine dinucleotide - reduced  (cytosol)
   Genes: k141_160_144

5. Beta glucosidase  cellobiose (BG_CELLB), EC 3.2.1.21, 3.2.1.74
   Cellobiose + H2O -> 2 D-Glucose  (extracellular space)
   Genes: k141_493_104 or k141_499_165

6. Beta glucosidase  methyl alpha D glucoside (BG_MADG), EC 3.2.1.21
   H2O + Alpha Methyl D glucoside -> D-Glucose + Methanol  (extracellular space)
   Genes: k141_499_165

7. Beta glucosidase (BG_MBDG), EC 3.2.1.21
   H2O + Beta Methylglucoside -> D-Glucose + Methanol  (extracellular space)
   Genes: k141_499_165

8. Galactarate dehydratase (GALCTD_1), EC 4.2.1.42
   D Galactarate -> 5 Dehydro 4 deoxy D glucarate + H2O  (cytosol)
   Genes: k141_252_146

9. 5 dehydro 4 deoxyglucarate aldolase (GLCRAL_1), EC 4.1.2.20
   5 Dehydro 4 deoxy D glucarate -> 2 Hydroxy 3 oxopropanoate + Pyruvate  (cytosol)

10. 2 hydroxy 3 oxopropionate reductase  NAD (HOXPRx), EC 1.1.1.60
   (R)-Glycerate + Nicotinamide adenine dinucleotide <-> 2 Hydroxy 3 oxopropanoate + H+ + Nicotinamide adenine dinucleotide - reduced  (cytosol)
   Genes: k141_252_149

11. Glucarate dehydratase (GLCRD_1), EC 4.2.1.40
   D-Glucarate -> 5 Dehydro 4 deoxy D glucarate + H2O  (cytosol)
   Genes: k141_643_35

12. Glyoxalate carboligase (GLXCBL), EC 4.1.1.47
   2 Glyoxylate + H+ -> 2 Hydroxy 3 oxopropanoate + CO2  (cytosol)
   Genes: k141_692_309

13. Inositol catabolic reactions  lumped (INSCR)
   2-Inosose + ATP -> ADP + Dihydroxyacetone phosphate + 2 H+ + Malonate semialdehyde  (cytosol)
   Genes: k141_252_135 and k141_733_667

14. Methyl cis aconitase (MCA)
   2-Methylcitrate <-> Methylisocitrate  (cytosol)
   Genes: k141_361_155

15. B phosphoglucomutase (PGMT_B), EC 5.4.2.6
   Beta D glucose 6 phosphate <-> Beta D Glucose 1 phosphate  (cytosol)
   Genes: k141_160_105 or k141_287_138

16. Salicin 6 phosphate glucohydrolase (S6PG), EC 3.2.1.86
   H2O + Salicin 6-phosphate -> 2 Hydroxymethyl phenol + D-Glucose 6-phosphate  (cytosol)
   Genes: k141_493_104 or k141_598_147 or k141_733_30 or (k141_493_104 and k141_733_30)

17. Tartrate decarboxylase (TARTDC), EC 4.1.1.73
   H+ + L-tartrate -> CO2 + (R)-Glycerate  (cytosol)
   Genes: k141_733_96